Cell wall biosynthesis in Streptococcus pneumoniae GA47283
Subsystem of AGORA2 Streptococcus pneumoniae GA47283, a genome-scale metabolic model of Streptococcus pneumoniae GA47283, version 2.01. It holds 51 reactions and 20 genes.

1. CDP-glycerol polyglycerophosphate glycerophosphotransferase
   N-Acetyl-beta-D-mannosaminyl-1,4-N-acetyl-D- glucosaminyldiphosphoundecaprenol + 45 CDPglycerol <=> 45 CMP + 45 H+ + Prenol-45n teichoic acid  (cytosol)

2. D-alanine-polyphosphoribitol ligase
   45 D-alanine + 45 ATP + Prenol-45n teichoic acid => 45 AMP + 45 H2O + 45 Diphosphate + Prenol-45n teichoic acid-alanine substituted  (cytosol)
   Genes: SPAR91_RS13940 and SPAR91_RS13945 and SPAR91_RS13950 and SPAR91_RS13955

3. Teichoic acid D-alanine substituted export
   Peptidoglycan polymer (n-1 subunits) + Prenol-45n teichoic acid-alanine substituted <=> glycerol teichoic acid (n=45), linked, D-ala substituted + Undecaprenyl phosphate  (cytosol)

4. UDP-N-acetylglucosamine:undecaprenylphosphate N-acetylglucosamine -1-phosphate transferase, EC 2.7.8.33
   UDP-N-acetyl-alpha-D-glucosamine(2-) + Undecaprenyl phosphate => UMP + Undecaprenyl diphospho N-acetyl-glucosamine  (cytosol)

5. Minor teichoic acid synthesis (n=30)
   H2O + 30 UDP-N-acetyl-D-galactosamine(2-) + 30 UDPglucose <=> minor teichoic acid (acetylgalactosamine glucose phosphate, n=30) + 30 UDP + 30 UMP  (cytosol)

6. phospho-N-acetylmuramoyl-pentapeptide-transferase (gamma-glutamate), EC 2.7.8.13
   UDP-N-acetylmuramoyl-L-alanyl-gamma-D-glutamyl-L-lysyl-D-alanyl-D-alanine + Undecaprenyl phosphate => Undecaprenyl-diphospho-N-acetylmuramoyl-L-alanyl-gamma-D-glutamyl-L-lysyl-D-alanyl-D-alanine + UMP  (cytosol)
   Genes: SPAR91_RS05515

7. UDP-N-acetylglucosamine-N-acetylmuramyl-(pentapeptide)pyrophosphoryl-undecaprenol N-acetylglucosamine transferase, EC 2.4.1.227
   Undecaprenyl-diphospho-N-acetylmuramoyl-L-alanyl-gamma-D-glutamyl-L-lysyl-D-alanyl-D-alanine + UDP-N-acetyl-alpha-D-glucosamine(2-) => H+ + Undecaprenyl-diphospho-N-acetylmuramoyl-(N-acetylglucosamine)-L-alanyl-gamma-D-glutamyl-L-lysyl-D-alanyl-D-alanine + UDP  (cytosol)
   Genes: SPAR91_RS06970

8. glutamine synthetase (uaaGgla), EC 6.3.1.2
   ATP + Ammonium + Undecaprenyl-diphospho-N-acetylmuramoyl-(N-acetylglucosamine)-L-alanyl-gamma-D-glutamyl-L-lysyl-D-alanyl-D-alanine => ADP + H+ + phosphate + Undecaprenyl-diphospho-N-acetylmuramoyl-(N-acetylglucosamine)-L-alanyl-D-isoglutaminyl-L-lysyl-D-alanyl-D-alanine  (cytosol)
   Genes: SPAR91_RS06190

9. phospho-N-acetylmuramoyl-pentapeptide-transferase (meso-2,6-diaminopimelate), EC 2.7.8.13
   Undecaprenyl phosphate + UDP-N-acetylmuramoyl-L-alanyl-D-glutamyl-meso-2,6-diaminopimeloyl-D-alanyl-D-alanine => Undecaprenyl-diphospho-N-acetylmuramoyl-L-alanyl-D-glutamyl-meso-2,6-diaminopimeloyl-D-alanyl-D-alanine + UMP  (cytosol)
   Genes: SPAR91_RS05515

10. UDP-N-acetylglucosamine-N-acetylmuramyl-(pentapeptide)pyrophosphoryl-undecaprenol N-acetylglucosamine transferase, EC 2.4.1.227
   UDP-N-acetyl-alpha-D-glucosamine(2-) + Undecaprenyl-diphospho-N-acetylmuramoyl-L-alanyl-D-glutamyl-meso-2,6-diaminopimeloyl-D-alanyl-D-alanine => H+ + Undecaprenyl-diphospho-N-acetylmuramoyl-(N-acetylglucosamine)-L-ala-D-glu-meso-2,6-diaminopimeloyl-D-ala-D-ala + UDP  (cytosol)
   Genes: SPAR91_RS06970

11. glutamine synthetase (uaagmda), EC 6.3.1.2
   ATP + Ammonium + Undecaprenyl-diphospho-N-acetylmuramoyl-(N-acetylglucosamine)-L-ala-D-glu-meso-2,6-diaminopimeloyl-D-ala-D-ala => ADP + H+ + phosphate + Undecaprenyl-diphospho-N-acetylmuramoyl-(N-acetylglucosamine)-L-alanyl-D-glutaminyl-meso-2,6-diaminopimeloyl-D-alanyl-D-alanine  (cytosol)
   Genes: SPAR91_RS06190

12. Peptidoglycan subunit synthesis
   Peptidoglycan polymer (n-1 subunits) + H+ + Undecaprenyl-diphospho-N-acetylmuramoyl-(N-acetylglucosamine)-L-ala-D-glu-meso-2,6-diaminopimeloyl-D-ala-D-ala => Peptidoglycan polymer (n subunits) + CO2 + Undecaprenyl diphosphate  (cytosol)
   Genes: SPAR91_RS13550 or SPAR91_RS13025 or SPAR91_RS05675

13. undecaprenyl-diphosphatase, EC 3.6.1.27
   H2O + Undecaprenyl diphosphate => H+ + phosphate + Undecaprenyl phosphate  (cytosol)
   Genes: SPAR91_RS06050

14. Teichoic acid glucose substituted export
   Peptidoglycan polymer (n-1 subunits) + Prenol-45n teichoic acid-glucose substituted <=> glycerol teichoic acid (n=45), linked, glucose substituted + Undecaprenyl phosphate  (cytosol)

15. Teichoic acid unsubstituted export
   Peptidoglycan polymer (n-1 subunits) + Prenol-45n teichoic acid <=> glycerol teichoic acid (n=45), linked, unsubstituted + Undecaprenyl phosphate  (cytosol)

16. Polyglycerol-phosphate alpha-glucosyltransferase
   Prenol-45n teichoic acid + 45 UDPglucose <=> 45 H+ + Prenol-45n teichoic acid-glucose substituted + 45 UDP  (cytosol)

17. glucosamine-1-phosphate N-acetyltransferase, EC 2.3.1.157
   Acetyl-CoA + D-Glucosamine 1-phosphate => N-Acetyl-D-glucosamine 1-phosphate + CoA + H+  (cytosol)
   Genes: 760832.3.1007_5_4.peg

18. glutamine synthetase (uaaAgld), EC 6.3.1.2
   ATP + Ammonium + Undecaprenyl-diphospho-N-acetylmuramoyl-(N-acetylglucosamine)-L-alanyl-D-glutamyl-L-lysyl-D-alanyl-D-alanine => ADP + H+ + phosphate + Undecaprenyl-diphospho-N-acetylmuramoyl-(N-acetylglucosamine)-L-alanyl-D-glutaminyl-L-lysyl-D-alanyl-D-alanine  (cytosol)
   Genes: SPAR91_RS06190

19. Hexadecanoyl(palmitoyl)-glycerol-3-phosphate O-acyltransferase
   Glycerol 3-phosphate + fa6coa,Iso-C16:0 CoA Isohexadecanoyl-CoA <=> 1-hexadecanoyl-sn-glycerol 3-phosphate + CoA  (cytosol)
   Genes: SPAR91_RS07905 and SPAR91_RS04185

20. isoheptadecanoyl-UDP-glucosyltransferase (monoglucosyl)
   1,2-Diisoheptadecanoyl-sn-glycerol + UDPglucose <=> H+ + Monoglucosyl-1,2 diisoheptadecanoylglycerol + UDP  (cytosol)

21. isoheptadecanoyl-UDP-glucosyltransferase (diglucosyl)
   Monoglucosyl-1,2 diisoheptadecanoylglycerol + UDPglucose <=> Diglucosyl-1,2 diisoheptadecanoylglycerol + H+ + UDP  (cytosol)

22. isoheptadecanoyl-lipoteichoic acid synthesis (n=24), linked, unsubstituted, EC 2.7.8.12
   24 CDPglycerol + Diglucosyl-1,2 diisoheptadecanoylglycerol <=> 24 CMP + 24 H+ + Isoheptadecanoyllipoteichoic acid (n=24), linked, unsubstituted  (cytosol)

23. Isoheptadecanoyl-lipoteichoic acid synthesis n=24 linked glucose substituted
   Isoheptadecanoyllipoteichoic acid (n=24), linked, unsubstituted + 24 UDPglucose <=> 24 H+ + Isoheptadecanoyllipoteichoic acid (n=24), linked, glucose substituted + 24 UDP  (cytosol)

24. Isoheptadecanoyl-lipoteichoic acid synthesis n=24 unlinked D-alanine substituted
   24 D-alanine + 24 ATP + Isoheptadecanoyllipoteichoic acid (n=24), linked, unsubstituted => 24 AMP + 24 H2O + Isoheptadecanoyllipoteichoic acid (n=24), linked, D-alanine substituted + 24 Diphosphate  (cytosol)
   Genes: SPAR91_RS13940

25. isoheptadecanoyl-lipoteichoic acid synthesis (n=24), linked, N-acetylglucosamine substituted, EC 2.7.8.-
   Isoheptadecanoyllipoteichoic acid (n=24), linked, unsubstituted + 24 UDP-N-acetyl-alpha-D-glucosamine(2-) <=> 24 H+ + Isoheptadecanoyllipoteichoic acid (n=24), linked, N-acetyl-D-glucosamine + 24 UDP  (cytosol)

26. phosphoglucosamine mutase, EC 5.4.2.10
   D-Glucosamine 1-phosphate <=> D-Glucosamine 6-phosphate  (cytosol)
   Genes: 760832.3.1492_3.peg

27. Stearoyl-glycerol-3-phosphate O-acyltransferase
   Glycerol 3-phosphate + Stearoyl-CoA (n-C18:0CoA) => 1-octadecanoyl-sn-glycerol 3-phosphate + CoA  (cytosol)
   Genes: SPAR91_RS07905 and SPAR91_RS04185

28. Stearoyl-UDP-glucosyltransferase monoglucosyl
   1,2-Diacyl-sn-glycerol (dioctadecanoyl, n-C18:0) + UDPglucose => H+ + Monoglucosyl-1,2 distearoylglycerol + UDP  (cytosol)

29. Stearoyl-UDP-glucosyltransferase diglucosyl
   Monoglucosyl-1,2 distearoylglycerol + UDPglucose => Diglucosyl-1,2 distearoylglycerol + H+ + UDP  (cytosol)

30. stearoyl-lipoteichoic acid synthesis (n=24), linked, unsubstituted, EC 2.7.8.12
   24 CDPglycerol + Diglucosyl-1,2 distearoylglycerol <=> 24 CMP + 24 H+ + Stearoyllipoteichoic acid (n=24), linked, unsubstituted  (cytosol)

31. Stearoyl-lipoteichoic acsd synthesis n=24 linked glucose substituted
   Stearoyllipoteichoic acid (n=24), linked, unsubstituted + 24 UDPglucose <=> 24 H+ + Stearoyllipoteichoic acid (n=24), linked, glucose substituted + 24 UDP  (cytosol)

32. Stearoyl-lipoteichoic acid synthesis n=24 unlinked D-alanine substituted
   24 D-alanine + 24 ATP + Stearoyllipoteichoic acid (n=24), linked, unsubstituted => 24 AMP + 24 H2O + 24 Diphosphate + Stearoyllipoteichoic acid (n=24), linked, D-alanine substituted  (cytosol)
   Genes: SPAR91_RS13940

33. stearoyl-lipoteichoic acid synthesis (n=24), linked, N-acetylglucosamine substituted, EC 2.7.8.-
   Stearoyllipoteichoic acid (n=24), linked, unsubstituted + 24 UDP-N-acetyl-alpha-D-glucosamine(2-) <=> 24 H+ + Stearoyllipoteichoic acid (n=24), linked, N-acetyl-D-glucosamine + 24 UDP  (cytosol)

34. Tetradecanoyl-CoA(myristoyl)-glycerol-3-phosphate O-acyltransferase
   Glycerol 3-phosphate + Tetradecanoyl-CoA (n-C14:0CoA) <=> 1-tetradecanoyl-sn-glycerol 3-phosphate + CoA  (cytosol)
   Genes: SPAR91_RS07905 and SPAR91_RS04185

35. anteisoheptadecanoyl-lipoteichoic acid synthesis (n=24), linked, unsubstituted, EC 2.7.8.12
   24 CDPglycerol + Diglucosyl-1,2 dianteisoheptadecanoylglycerol <=> Anteisoheptadecanoyllipoteichoic acid (n=24), linked, unsubstituted + 24 CMP + 24 H+  (cytosol)

36. Anteisoheptadecanoyl-lipoteichoic acid synthesis n=24 linked glucose substituted
   Anteisoheptadecanoyllipoteichoic acid (n=24), linked, unsubstituted + 24 UDPglucose <=> Anteisoheptadecanoyllipoteichoic acid (n=24), linked, glucose substituted + 24 H+ + 24 UDP  (cytosol)

37. Anteisoheptadecanoyl-lipoteichoic acid synthesis n=24 unlinked D-alanine substituted
   Anteisoheptadecanoyllipoteichoic acid (n=24), linked, unsubstituted + 24 D-alanine + 24 ATP => Anteisoheptadecanoyllipoteichoic acid (n=24), linked, D-alanine substituted + 24 AMP + 24 H2O + 24 Diphosphate  (cytosol)
   Genes: SPAR91_RS13940

38. anteisoheptadecanoyl-lipoteichoic acid synthesis (n=24), linked, N-acetylglucosamine substituted, EC 2.7.8.-
   Anteisoheptadecanoyllipoteichoic acid (n=24), linked, unsubstituted + 24 UDP-N-acetyl-alpha-D-glucosamine(2-) <=> Anteisoheptadecanoyllipoteichoic acid (n=24), linked, N-acetyl-D-glucosamine + 24 H+ + 24 UDP  (cytosol)

39. Myristoyl-lipoteichoic acid synthesis n=24 unlinked D-alanine substituted
   24 D-alanine + 24 ATP + Myristoyllipoteichoic acid (n=24), linked, unsubstituted => 24 AMP + 24 H2O + Myristoyllipoteichoic acid (n=24), linked, D-alanine substituted + 24 Diphosphate  (cytosol)
   Genes: SPAR91_RS13940

40. Palmitoyl-lipoteichoic acid synthesis n=24 unlinked D-alanine substituted
   24 D-alanine + 24 ATP + Palmitoyllipoteichoic acid (n=24), linked, unsubstituted => 24 AMP + 24 H2O + Palmitoyllipoteichoic acid (n=24), linked, D-alanine substituted + 24 Diphosphate  (cytosol)
   Genes: SPAR91_RS13940

41. Anteisopentadecanoyl-lipoteichoic acid synthesis n=24 unlinked D-alanine substituted
   Anteisopentadecanoyllipoteichoic acid (n=24), linked, unsubstituted + 24 D-alanine + 24 ATP => Anteisopentadecanoyllipoteichoic acid (n=24), linked, D-alanine substituted + 24 AMP + 24 H2O + 24 Diphosphate  (cytosol)
   Genes: SPAR91_RS13940

42. Isotetradecanoyl-lipoteichoic acid synthesis n=24 unlinked D-alanine substituted
   24 D-alanine + 24 ATP + Isotetradecanoyllipoteichoic acid (n=24), linked, unsubstituted => 24 AMP + 24 H2O + Isotetradecanoyllipoteichoic acid (n=24), linked, D-alanine substituted + 24 Diphosphate  (cytosol)
   Genes: SPAR91_RS13940

43. Isopentadecanoyl-lipoteichoic acid synthesis n=24 unlinked D-alanine substituted
   24 D-alanine + 24 ATP + Isopentadecanoyllipoteichoic acid (n=24), linked, unsubstituted => 24 AMP + 24 H2O + Isopentadecanoyllipoteichoic acid (n=24), linked, D-alanine substituted + 24 Diphosphate  (cytosol)
   Genes: SPAR91_RS13940

44. Isohexadecanoyl-lipoteichoic acid synthesis n=24 unlinked D-alanine substituted
   24 D-alanine + 24 ATP + Isohexadecanoyllipoteichoic acid (n=24), linked, unsubstituted => 24 AMP + 24 H2O + Isohexadecanoyllipoteichoic acid (n=24), linked, D-alanine substituted + 24 Diphosphate  (cytosol)
   Genes: SPAR91_RS13940

45. UDP-N-acetylenolpyruvoylglucosamine reductase, EC 1.1.1.158
   H+ + NADPH + UDP-N-acetyl-3-O-(1-carboxyvinyl)-D-glucosamine => NADP+ + UDP-N-acetylmuramate  (cytosol)
   Genes: SPAR91_RS10140

46. UDP-N-acetylmuramoyl-L-alanine synthetase, EC 6.3.2.8
   L-alanine + ATP + UDP-N-acetylmuramate => ADP + H+ + phosphate + UDP-N-acetylmuramoyl-L-alanine  (cytosol)
   Genes: SPAR91_RS10525

47. UDP-N-acetylmuramoyl-L-alanyl-D-glutamate synthetase, EC 6.3.2.9
   ATP + D-Glutamate + UDP-N-acetylmuramoyl-L-alanine => ADP + H+ + phosphate + UDP-N-acetylmuramoyl-L-alanyl-D-glutamate  (cytosol)
   Genes: SPAR91_RS06965

48. UDP-N-acetylmuramoyl-L-alanyl-D-glutamyl-meso-2,6-diaminopimelate synthetase, EC 6.3.2.13
   meso-2,6-Diaminoheptanedioate + ATP + UDP-N-acetylmuramoyl-L-alanyl-D-glutamate => ADP + H+ + phosphate + UDP-N-acetylmuramoyl-L-alanyl-D-gamma-glutamyl-meso-2,6-diaminopimelate  (cytosol)

49. UDP-N-acetylmuramoyl-L-alanyl-D-glutamyl-meso-2,6-diaminopimeloyl-D-alanyl-D-alanine synthetase, EC 6.3.2.15
   D-Alanyl-D-alanine + ATP + UDP-N-acetylmuramoyl-L-alanyl-D-gamma-glutamyl-meso-2,6-diaminopimelate => ADP + H+ + phosphate + UDP-N-acetylmuramoyl-L-alanyl-D-glutamyl-meso-2,6-diaminopimeloyl-D-alanyl-D-alanine  (cytosol)

50. Undecaprenyl diphosphate synthase, EC 2.5.1.31
   Farnesyl diphosphate + 8 Isopentenyl diphosphate => 8 Diphosphate + Undecaprenyl diphosphate  (cytosol)
   Genes: SPAR91_RS05180

51. URFGTT, EC 2.1.1.-
   2-Octaprenyl-6-methoxy-1,4-benzoquinone + S-Adenosyl-L-methionine => 2-Octaprenyl-3-methyl-6-methoxy-1,4-benzoquinone + S-Adenosyl-L-homocysteine + H+  (cytosol)
   Genes: 760832.3.1514_13.peg

Genes: SPAR91_RS13940, SPAR91_RS13945, SPAR91_RS13950, SPAR91_RS13955, 760832.3.1007_5_4.peg, SPAR91_RS06190, SPAR91_RS07905, SPAR91_RS04185, SPAR91_RS05515, SPAR91_RS13550, SPAR91_RS13025, SPAR91_RS05675, 760832.3.1492_3.peg, SPAR91_RS06970, SPAR91_RS06965, SPAR91_RS10525, SPAR91_RS10140, SPAR91_RS06050, SPAR91_RS05180, 760832.3.1514_13.peg